Pathway: Nucleotide metabolism - Paraburkholderia xenovorans LB400
KEGG pathway bxe01232
Organism: Paraburkholderia xenovorans LB400 (Prokaryotes > Bacteria > Betaproteobacteria > Paraburkholderia)
Genes are placed on KEGG's reference pathway by orthology. The organism may not use every step.
Class: Pathway map

[Deoxyribonucleotide biosynthesis, ADP/GDP/CDP/UDP => dATP/dGTP/dCTP/dUTP (module M00053, complete in this genome)]
1. ADP => dADP. dADP + Thioredoxin disulfide + H2O <=> Thioredoxin + ADP (R02017, EC 1.17.4.1). Catalysed by ribonucleoside-diphosphate reductase alpha chain: Bxe_A0521, Bxe_B1704; ribonucleoside-diphosphate reductase beta chain: Bxe_A0523.
2. dADP <=> dATP. ATP + dADP <=> ADP + dATP (R01137, EC 2.7.4.6). Catalysed by nucleoside-diphosphate kinase: Bxe_A1591.
3. New starting compound: GDP => dGDP. dGDP + Thioredoxin disulfide + H2O <=> GDP + Thioredoxin (R02019, EC 1.17.4.1). Catalysed by ribonucleoside-diphosphate reductase alpha chain: Bxe_A0521, Bxe_B1704; ribonucleoside-diphosphate reductase beta chain: Bxe_A0523.
4. dGDP <=> dGTP. ATP + dGDP <=> ADP + dGTP (R01857, EC 2.7.4.6). Catalysed by nucleoside-diphosphate kinase: Bxe_A1591.
5. New starting compound: CDP => dCDP. dCDP + Thioredoxin disulfide + H2O <=> Thioredoxin + CDP (R02024, EC 1.17.4.1). Catalysed by ribonucleoside-diphosphate reductase alpha chain: Bxe_A0521, Bxe_B1704; ribonucleoside-diphosphate reductase beta chain: Bxe_A0523.
6. dCDP <=> dCTP. ATP + dCDP <=> ADP + dCTP (R02326, EC 2.7.4.6). Catalysed by nucleoside-diphosphate kinase: Bxe_A1591.
7. New starting compound: UDP <=> dUDP. dUDP + Thioredoxin disulfide + H2O <=> Thioredoxin + UDP (R02018, EC 1.17.4.1). Catalysed by ribonucleoside-diphosphate reductase alpha chain: Bxe_A0521, Bxe_B1704; ribonucleoside-diphosphate reductase beta chain: Bxe_A0523.
8. dUDP <=> dUTP. ATP + dUDP <=> ADP + dUTP (R02331, EC 2.7.4.6). Catalysed by nucleoside-diphosphate kinase: Bxe_A1591.

[Pyrimidine deoxyribonucleotide biosynthesis, UDP => dTTP (module M00938, complete in this genome)]
1. UDP <=> dUDP. Reaction R02018 (Bxe_A0521, Bxe_B1704, Bxe_A0523), as in step 7 of module M00053.
2. dUDP <=> dUTP. Reaction R02331 (Bxe_A1591), as in step 8 of module M00053.
3. dUTP => dUMP. dUTP + H2O <=> dUMP + Diphosphate (R02100, EC 3.6.1.23). Catalysed by dUTP diphosphatase: Bxe_A0803.
4. dUMP => dTMP. dUMP + 5,10-Methylenetetrahydrofolate <=> Dihydrofolate + dTMP (R02101, EC 2.1.1.45). Catalysed by thymidylate synthase: Bxe_A0214, Bxe_A1031.
5. dTMP => dTDP. ATP + dTMP <=> ADP + dTDP (R02094, EC 2.7.4.9). Catalysed by dTMP kinase: Bxe_A2263.
6. dTDP <=> dTTP. ATP + dTDP <=> ADP + dTTP (R02093, EC 2.7.4.6). Catalysed by nucleoside-diphosphate kinase: Bxe_A1591.

[Guanine ribonucleotide biosynthesis, IMP => GDP,GTP (module M00050, complete in this genome)]
1. IMP => Xanthosine 5'-phosphate. IMP + NAD+ + H2O <=> Xanthosine 5'-phosphate + NADH + H+ (R01130, EC 1.1.1.205). Catalysed by IMP dehydrogenase: Bxe_A1706.
2. Xanthosine 5'-phosphate => GMP. ATP + Xanthosine 5'-phosphate + Ammonia <=> AMP + Diphosphate + GMP (R01230, EC 6.3.5.2). Catalysed by GMP synthase (glutamine-hydrolysing): Bxe_A0004, Bxe_A1708. Alternatively: ATP + Xanthosine 5'-phosphate + L-Glutamine + H2O <=> AMP + Diphosphate + GMP + L-Glutamate (R01231, EC 6.3.5.2). Catalysed by GMP synthase (glutamine-hydrolysing): Bxe_A0004, Bxe_A1708.
3. GMP <=> GDP. ATP + GMP <=> ADP + GDP (R00332, EC 2.7.4.8). Catalysed by guanylate kinase: Bxe_A0905.
4. GDP <=> GTP. ATP + GDP <=> ADP + GTP (R00330, EC 2.7.4.6). Catalysed by nucleoside-diphosphate kinase: Bxe_A1591.

[Pyrimidine ribonucleotide biosynthesis, UMP => UDP/UTP,CDP/CTP (module M00052, complete in this genome)]
1. UMP <=> UDP. ATP + UMP <=> ADP + UDP (R00158, EC 2.7.4.22). Catalysed by uridylate kinase: Bxe_A1684.
2. UDP <=> UTP. ATP + UDP <=> ADP + UTP (R00156, EC 2.7.4.6). Catalysed by nucleoside-diphosphate kinase: Bxe_A1591.
3. UTP => CTP. ATP + UTP + Ammonia <=> ADP + Orthophosphate + CTP (R00571, EC 6.3.4.2). Catalysed by CTP synthase: Bxe_A1571. Alternatively: ATP + UTP + L-Glutamine + H2O <=> ADP + Orthophosphate + CTP + L-Glutamate (R00573, EC 6.3.4.2). Catalysed by CTP synthase: Bxe_A1571.
4. CTP <=> CDP. ATP + CDP <=> ADP + CTP (R00570, EC 2.7.4.6). Catalysed by nucleoside-diphosphate kinase: Bxe_A1591.

[Adenine ribonucleotide degradation, AMP => Urate (module M00958, complete in this genome)]
1. AMP => IMP. Reaction R00181. No gene is listed for this step.
2. IMP => Inosine. IMP + H2O <=> Inosine + Orthophosphate (R01126, EC 3.1.3.5). Catalysed by 5'-nucleotidase: Bxe_A4055; 5'/3'-nucleotidase: Bxe_A2353.
3. From the substrate of step 1: AMP => Adenosine. AMP + H2O <=> Adenosine + Orthophosphate (R00183, EC 3.1.3.5). Catalysed by 5'-nucleotidase: Bxe_A4055; 5'/3'-nucleotidase: Bxe_A2353.
4. Adenosine => Inosine. Adenosine + H2O <=> Inosine + Ammonia (R01560, EC 3.5.4.4). Catalysed by purine-nucleoside/S-methyl-5'-thioadenosine phosphorylase / adenosine deaminase: Bxe_A2345.
5. Inosine <=> Hypoxanthine. Inosine + Orthophosphate <=> Hypoxanthine + alpha-D-Ribose 1-phosphate (R01863, EC 2.4.2.1). Catalysed by purine-nucleoside/S-methyl-5'-thioadenosine phosphorylase / adenosine deaminase: Bxe_A2345; purine/pyrimidine-nucleoside phosphorylase: Bxe_C1372.
6. Hypoxanthine => Xanthine. Hypoxanthine + NAD+ + H2O <=> Xanthine + NADH + H+ (R01768, EC 1.17.1.4). Catalysed by xanthine dehydrogenase YagR molybdenum-binding subunit: Bxe_B1320, Bxe_B2226, Bxe_C1225; xanthine dehydrogenase YagS FAD-binding subunit: Bxe_B1319, Bxe_B1943, Bxe_B2225, Bxe_C1224; xanthine dehydrogenase small subunit: Bxe_A0950, Bxe_A3886; xanthine dehydrogenase large subunit: Bxe_A0949, Bxe_A3885; xanthine dehydrogenase YagT iron-sulfur-binding subunit: Bxe_B1318, Bxe_B2224, Bxe_C1223.
7. Xanthine => Urate. Xanthine + NAD+ + H2O <=> Urate + NADH + H+ (R02103, EC 1.17.1.4). Catalysed by xanthine dehydrogenase YagR molybdenum-binding subunit: Bxe_B1320, Bxe_B2226, Bxe_C1225; xanthine dehydrogenase YagS FAD-binding subunit: Bxe_B1319, Bxe_B1943, Bxe_B2225, Bxe_C1224; xanthine dehydrogenase small subunit: Bxe_A0950, Bxe_A3886; xanthine dehydrogenase large subunit: Bxe_A0949, Bxe_A3885; xanthine dehydrogenase YagT iron-sulfur-binding subunit: Bxe_B1318, Bxe_B2224, Bxe_C1223.

[Adenine ribonucleotide biosynthesis, IMP => ADP,ATP (module M00049, complete in this genome)]
1. IMP => N6-(1,2-Dicarboxyethyl)-AMP. GTP + IMP + L-Aspartate <=> GDP + Orthophosphate + N6-(1,2-Dicarboxyethyl)-AMP (R01135, EC 6.3.4.4). Catalysed by adenylosuccinate synthase: Bxe_A1606.
2. N6-(1,2-Dicarboxyethyl)-AMP => AMP. N6-(1,2-Dicarboxyethyl)-AMP <=> Fumarate + AMP (R01083, EC 4.3.2.2). Catalysed by adenylosuccinate lyase: Bxe_A0593.
3. AMP <=> ADP. ATP + AMP <=> 2 ADP (R00127, EC 2.7.4.3). Catalysed by adenylate kinase: Bxe_A0763.
4. ADP <=> ATP. ATP + NDP <=> ADP + Nucleoside triphosphate (R00331, EC 2.7.4.6). Catalysed by nucleoside-diphosphate kinase: Bxe_A1591.

[Guanine ribonucleotide degradation, GMP => Urate (module M00959, complete in this genome)]
1. GMP => Guanosine. GMP + H2O <=> Guanosine + Orthophosphate (R01227, EC 3.1.3.5). Catalysed by 5'-nucleotidase: Bxe_A4055; 5'/3'-nucleotidase: Bxe_A2353.
2. Guanosine <=> Guanine. Guanosine + Orthophosphate <=> Guanine + alpha-D-Ribose 1-phosphate (R02147, EC 2.4.2.1). Catalysed by purine-nucleoside/S-methyl-5'-thioadenosine phosphorylase / adenosine deaminase: Bxe_A2345; purine/pyrimidine-nucleoside phosphorylase: Bxe_C1372.
3. Guanine => Xanthine. Guanine + H2O <=> Xanthine + Ammonia (R01676, EC 3.5.4.3). Catalysed by guanine deaminase: Bxe_A0946.
4. Xanthine => Urate. Reaction R02103 (Bxe_B1320, Bxe_B2226, Bxe_C1225, Bxe_B1319, Bxe_B1943, Bxe_B2225, Bxe_C1224, Bxe_A0950, Bxe_A3886, Bxe_A0949, Bxe_A3885, Bxe_B1318, Bxe_B2224, Bxe_C1223), as in step 7 of module M00958.

[Further reactions]
AMP => Adenine. AMP + H2O <=> Adenine + D-Ribose 5-phosphate (R00182, EC 3.2.2.4). Catalysed by AMP nucleosidase: Bxe_B2838.
Adenine <=> AMP. AMP + Diphosphate <=> Adenine + 5-Phospho-alpha-D-ribose 1-diphosphate (R00190, EC 2.4.2.7). Catalysed by adenine phosphoribosyltransferase: Bxe_A4115.
Adenine => Hypoxanthine. Adenine + H2O <=> Hypoxanthine + Ammonia (R01244, EC 3.5.4.2). Catalysed by adenine deaminase: Bxe_A0947.
Hypoxanthine => IMP. IMP + Diphosphate <=> Hypoxanthine + 5-Phospho-alpha-D-ribose 1-diphosphate (R01132, EC 2.4.2.8). Catalysed by hypoxanthine phosphoribosyltransferase: Bxe_A0515.
dGTP => Deoxyguanosine. dGTP + H2O <=> Deoxyguanosine + Triphosphate (R01856, EC 3.1.5.1). Catalysed by dGTPase: Bxe_A0361.
dGMP => Deoxyguanosine. dGMP + H2O <=> Deoxyguanosine + Orthophosphate (R01968, EC 3.1.3.5). Catalysed by 5'-nucleotidase: Bxe_A4055; 5'/3'-nucleotidase: Bxe_A2353.
Guanine => GMP. GMP + Diphosphate <=> Guanine + 5-Phospho-alpha-D-ribose 1-diphosphate (R01229, EC 2.4.2.8). Catalysed by hypoxanthine phosphoribosyltransferase: Bxe_A0515.
dGMP <=> dGDP. ATP + dGMP <=> ADP + dGDP (R02090, EC 2.7.4.8). Catalysed by guanylate kinase: Bxe_A0905.
Cytosine => Uracil. Cytosine + H2O <=> Uracil + Ammonia (R00974, EC 3.5.4.1). Catalysed by cytosine/creatinine deaminase: Bxe_A1533, Bxe_C0802.
Uracil => UMP. UMP + Diphosphate <=> Uracil + 5-Phospho-alpha-D-ribose 1-diphosphate (R00966, EC 2.4.2.9). Catalysed by uracil phosphoribosyltransferase: Bxe_A3258; pyrimidine operon attenuation protein / uracil phosphoribosyltransferase: Bxe_A3809.
UMP => Uridine. UMP + H2O <=> Uridine + Orthophosphate (R00963, EC 3.1.3.5). Catalysed by 5'-nucleotidase: Bxe_A4055; 5'/3'-nucleotidase: Bxe_A2353.
Uridine <=> Uracil. Uridine + Orthophosphate <=> Uracil + alpha-D-Ribose 1-phosphate (R01876, EC 2.4.2.2). Catalysed by purine/pyrimidine-nucleoside phosphorylase: Bxe_C1372.
CMP => Cytidine. CMP + H2O <=> Cytidine + Orthophosphate (R00511, EC 3.1.3.5). Catalysed by 5'-nucleotidase: Bxe_A4055; 5'/3'-nucleotidase: Bxe_A2353.
CMP <=> CDP. ATP + CMP <=> ADP + CDP (R00512, EC 2.7.4.25). Catalysed by CMP/dCMP kinase: Bxe_A0981.
Cytidine => Uridine. Cytidine + H2O <=> Uridine + Ammonia (R01878, EC 3.5.4.5). Catalysed by cytidine deaminase: Bxe_B0741.
Cytidine <=> Cytosine. Cytidine + Orthophosphate <=> Cytosine + alpha-D-Ribose 1-phosphate (R02296, EC 2.4.2.2). Catalysed by purine/pyrimidine-nucleoside phosphorylase: Bxe_C1372.
dUMP => dUDP. ATP + dUMP <=> ADP + dUDP (R02098, EC 2.7.4.9). Catalysed by dTMP kinase: Bxe_A2263.
dUMP => Deoxyuridine. dUMP + H2O <=> Deoxyuridine + Orthophosphate (R02102, EC 3.1.3.5). Catalysed by 5'-nucleotidase: Bxe_A4055; 5'/3'-nucleotidase: Bxe_A2353.
dCMP => Deoxycytidine. dCMP + H2O <=> Deoxycytidine + Orthophosphate (R01664, EC 3.1.3.5). Catalysed by 5'-nucleotidase: Bxe_A4055; 5'/3'-nucleotidase: Bxe_A2353.
dCMP <=> dCDP. ATP + dCMP <=> ADP + dCDP (R01665, EC 2.7.4.25). Catalysed by CMP/dCMP kinase: Bxe_A0981.
Deoxycytidine => Deoxyuridine. Deoxycytidine + H2O <=> Deoxyuridine + Ammonia (R02485, EC 3.5.4.5). Catalysed by cytidine deaminase: Bxe_B0741.
dCTP => dUTP. dCTP + H2O <=> dUTP + Ammonia (R02325, EC 3.5.4.13). Catalysed by dCTP deaminase: Bxe_A3478.
dTMP => Thymidine. dTMP + H2O <=> Thymidine + Orthophosphate (R01569, EC 3.1.3.5). Catalysed by 5'-nucleotidase: Bxe_A4055; 5'/3'-nucleotidase: Bxe_A2353.
Thymidine <=> Thymine. Thymidine + Orthophosphate <=> Thymine + 2-Deoxy-D-ribose 1-phosphate (R01570, EC 2.4.2.2). Catalysed by purine/pyrimidine-nucleoside phosphorylase: Bxe_C1372.
dTTP => dTMP. dTTP + H2O <=> dTMP + Diphosphate (R11323, EC 3.6.1.-). Catalysed by nucleoside triphosphate pyrophosphatase: Bxe_A3266.
Adenosine <=> AMP. ATP + Adenosine <=> ADP + AMP (R00185, EC 2.7.1.20). Catalysed by adenosine kinase: Bxe_A0527.
Adenosine <=> Adenine. Adenosine + Orthophosphate <=> Adenine + alpha-D-Ribose 1-phosphate (R01561, EC 2.4.2.1). Catalysed by purine-nucleoside/S-methyl-5'-thioadenosine phosphorylase / adenosine deaminase: Bxe_A2345; purine/pyrimidine-nucleoside phosphorylase: Bxe_C1372.
Xanthine => Xanthosine 5'-phosphate. Xanthosine 5'-phosphate + Diphosphate <=> Xanthine + 5-Phospho-alpha-D-ribose 1-diphosphate (R02142, EC 2.4.2.8). Catalysed by hypoxanthine phosphoribosyltransferase: Bxe_A0515.
Xanthosine 5'-phosphate => Xanthosine. Xanthosine 5'-phosphate + H2O <=> Xanthosine + Orthophosphate (R02719, EC 3.1.3.5). Catalysed by 5'-nucleotidase: Bxe_A4055; 5'/3'-nucleotidase: Bxe_A2353.
Xanthosine <=> Xanthine. Xanthosine + Orthophosphate <=> Xanthine + alpha-D-Ribose 1-phosphate (R02297, EC 2.4.2.1). Catalysed by purine/pyrimidine-nucleoside phosphorylase: Bxe_C1372.
UTP => UMP. UTP + H2O <=> UMP + Diphosphate (R00662, EC 3.6.1.-). Catalysed by nucleoside triphosphate pyrophosphatase: Bxe_A3266; UTP pyrophosphatase: Bxe_A1485.
CTP => CMP. CTP + H2O <=> CMP + Diphosphate (R00515, EC 3.6.1.-). Catalysed by nucleoside triphosphate pyrophosphatase: Bxe_A3266.
XTP => Xanthosine 5'-phosphate. XTP + H2O <=> Xanthosine 5'-phosphate + Diphosphate (R02720, EC 3.6.1.66). Catalysed by XTP/dITP diphosphohydrolase: Bxe_A0902.
dIDP <=> dITP. ATP + dIDP <=> ADP + dITP (R03530, EC 2.7.4.6). Catalysed by nucleoside-diphosphate kinase: Bxe_A1591.
dITP => 2'-Deoxyinosine 5'-phosphate. dITP + H2O <=> 2'-Deoxyinosine 5'-phosphate + Diphosphate (R03531, EC 3.6.1.66). Catalysed by XTP/dITP diphosphohydrolase: Bxe_A0902.
2'-Deoxyinosine 5'-phosphate => Deoxyinosine. 2'-Deoxyinosine 5'-phosphate + H2O <=> Deoxyinosine + Orthophosphate (R12958, EC 3.1.3.5). Catalysed by 5'-nucleotidase: Bxe_A4055; 5'/3'-nucleotidase: Bxe_A2353.
IDP <=> ITP. ATP + IDP <=> ADP + ITP (R00722, EC 2.7.4.6). Catalysed by nucleoside-diphosphate kinase: Bxe_A1591.
dAMP <=> dADP. ATP + dAMP <=> ADP + dADP (R01547, EC 2.7.4.3). Catalysed by adenylate kinase: Bxe_A0763.
dAMP => Deoxyadenosine. dAMP + H2O <=> Deoxyadenosine + Orthophosphate (R02088, EC 3.1.3.5). Catalysed by 5'-nucleotidase: Bxe_A4055; 5'/3'-nucleotidase: Bxe_A2353.

[Modules complete in this genome]
Adenine ribonucleotide biosynthesis, IMP => ADP,ATP (M00049)
Guanine ribonucleotide biosynthesis, IMP => GDP,GTP (M00050)
Pyrimidine ribonucleotide biosynthesis, UMP => UDP/UTP,CDP/CTP (M00052)
Deoxyribonucleotide biosynthesis, ADP/GDP/CDP/UDP => dATP/dGTP/dCTP/dUTP (M00053)
Pyrimidine deoxyribonucleotide biosynthesis, UDP => dTTP (M00938)
Guanine ribonucleotide degradation, GMP => Urate (M00959)
Adenine ribonucleotide degradation, AMP => Urate (M00958)
